One subsystem of Path2Models BMID000000141914, a genome-scale metabolic model of Brucella melitensis biotype 2 (strain ATCC 23457): 1 reaction and 1 gene.
The model assigns no subsystems; reactions are grouped by the KEGG pathway of their KEGG reaction, so a group may be only a fragment of its pathway. Arrows are two-way because the pipeline did not curate directions.

- taxa-4,11-diene + AH2 + dioxygen <=> taxa-4(20),11-dien-5alpha-ol + H2O + an oxidized electron acceptor in the intracellular. Taxa-4,11-diene,hydrogen-donor:oxygen oxidoreductase (5alpha-hydroxylating) (EC 1.14.99.37), encoded by MetaCyc_GJOX_1440_MONOMER.

Subsystem: Diterpenoid biosynthesis